AGORA2 Escherichia coli KTE217: Pyrimidine catabolism
Organism: Escherichia coli KTE217
16 reactions and 20 genes.

1. ATP:2-deoxy-5-hydroxymethylcytidine-5-diphosphate phosphotransferase (2DOHMC5DPT)
   2-Deoxy-5-hydroxymethylcytidine-5-diphosphate + ATP <-> 2-Deoxy-5-hydroxymethylcytidine-5-triphosphate + ADP  (cytosol)
   Genes: WP_000963841.1

2. Cytosine Deaminase (CSND), EC 3.5.4.1
   cytosine + H2O + H+ -> Ammonium + uracil  (cytosol)
   Genes: WP_001295811.1 or A179_RS16985

3. Pyrimidine-Nucleoside Phosphorylase (Uracil) (PYNP2r), EC 2.4.2.2, 2.4.2.3
   phosphate + Uridine <-> alpha-D-Ribose 1-phosphate + uracil  (cytosol)
   Genes: WP_000045178.1 or A179_RS22485

4. dCTP aminohydrolase (dUMP-forming) (DCTPAH)
   dCTP + 2 H2O -> dUMP + Ammonium + Diphosphate  (cytosol)
   Genes: A179_RS08555 or WP_000553553.1

5. 5-Nucleotidase (dUMP) (NTD1), EC 3.1.3.5, 3.1.3.89
   dUMP + H2O -> Deoxyuridine + phosphate  (cytosol)
   Genes: (A179_RS21905 or A179_RS16400) or A179_RS05380

6. Dihydropyrimidinase (5, 6-Dihydrouracil) (DHPM1), EC 3.5.2.2
   5,6-dihydrouracil + H2O -> N-carbamoyl-beta-alaninate + H+  (cytosol)
   Genes: WP_001525573.1 or A179_RS20705

7. Dihydropyrimidinase (Dihydrothymine) (DHPM2), EC 3.5.2.2
   5,6-dihydrothymine + H2O -> 3-Ureidoisobutyrate + H+  (cytosol)
   Genes: WP_001525573.1 or A179_RS20705

8. DUTP Diphosphatase (DUTPDP), EC 3.6.1.-, 3.6.1.23, 3.6.1.9
   dUTP + H2O -> dUMP + H+ + Diphosphate  (cytosol)
   Genes: (WP_000976070.1 or A179_RS00790) or (WP_000892317.1 or WP_001305111.1 or A179_RS03600)

9. 5-Methylcytosine aminohydrolase (MCSNAH1r), EC 3.5.4.1
   5-Methylcytosine + H2O + H+ -> Ammonium + Thymine  (cytosol)
   Genes: A179_RS16985 or WP_001295811.1

10. Thymidine Phosphorylase (TMDPP), EC 2.4.2.2, 2.4.2.4
   phosphate + Thymidine <-> 2-Deoxy-D-ribose 1-phosphate + Thymine  (cytosol)
   Genes: WP_000477822.1 or A179_RS19600

11. 5-Nucleotidase (UMP) (NTD2), EC 3.1.3.5
   H2O + UMP -> phosphate + Uridine  (cytosol)
   Genes: A179_RS16400 or A179_RS21905

12. 5-Nucleotidase (dCMP) (NTD3), EC 3.1.3.5, 3.1.3.89
   dCMP + H2O -> Deoxycytidine + phosphate  (cytosol)
   Genes: A179_RS21905 or A179_RS16400

13. Deoxycytidine Deaminase (DCYTD), EC 3.5.4.5
   Deoxycytidine + H2O + H+ -> Deoxyuridine + Ammonium  (cytosol)
   Genes: (A179_RS08555 or WP_000553553.1) or A179_RS16155

14. 5-Nucleotidase (CMP) (NTD4), EC 3.1.3.5, 3.1.3.91
   CMP + H2O -> Cytidine + phosphate  (cytosol)
   Genes: A179_RS21905 or A179_RS16400

15. Cytidine Deaminase (CYTD), EC 3.5.4.5
   Cytidine + H2O + H+ -> Ammonium + Uridine  (cytosol)
   Genes: (WP_000553553.1 or A179_RS08555) or A179_RS16155

16. 5-Nucleotidase (dTMP) (NTD5), EC 3.1.3.35, 3.1.3.5, 3.1.3.89
   dTMP + H2O -> phosphate + Thymidine  (cytosol)
   Genes: A179_RS16400 or A179_RS21905